# Cardiolipin Biosynthesis CL(13:0/21:0/23:0/23:0) (PW272098)

Organism: Mus musculus
Category: Metabolic
Propagated by homology from PW197607

## Summary
Cardiolipin (CL) is an important component of the inner mitochondrial membrane where it constitutes about 20% of the total lipid composition. It is essential for the optimal function of numerous enzymes that are involved in mitochondrial energy metabolism (Wikipedia). Cardiolipin biosynthesis occurs mainly in the mitochondria, but there also exists an alternative synthesis route for CDP-diacylglycerol that takes place in the endoplasmic reticulum. This second route may supplement this pathway. All membrane-localized enzymes are coloured dark green in the image. First, dihydroxyacetone phosphate (or glycerone phosphate) from glycolysis is used by the cytosolic enzyme glycerol-3-phosphate dehydrogenase [NAD(+)] to synthesize sn-glycerol 3-phosphate. Second, the mitochondrial outer membrane enzyme glycerol-3-phosphate acyltransferase esterifies an acyl-group to the sn-1 position of sn-glycerol 3-phosphate to form 1-acyl-sn-glycerol 3-phosphate (lysophosphatidic acid or LPA). Third, the enzyme 1-acyl-sn-glycerol-3-phosphate acyltransferase converts LPA into phosphatidic acid (PA or 1,2-diacyl-sn-glycerol 3-phosphate) by esterifying an acyl-group to the sn-2 position of the glycerol backbone. PA is then transferred to the inner mitochondrial membrane to continue cardiolipin synthesis. Fourth, magnesium-dependent phosphatidate cytidylyltransferase catalyzes the conversion of PA into CDP-diacylglycerol. Fifth, CDP-diacylglycerol--glycerol-3-phosphate 3-phosphatidyltransferase synthesizes phosphatidylglycerophosphate (PGP). Sixth, phosphatidylglycerophosphatase and protein-tyrosine phosphatase dephosphorylates PGP to form phosphatidylglycerol (PG). Last, cardiolipin synthase catalyzes the synthesis of cardiolipin by transferring a phosphatidyl group from a second CDP-diacylglycerol to PG. It requires a divalent metal cation cofactor.